NT5011 (franciscozorrilla/melanie_screen_GEMs): Fatty acid activation
Organism: an organism or community that the file does not name
4 reactions and 2 genes.
The model file names no subsystems; reactions are grouped by the subsystem or pathway that their identifiers have in BiGG, VMH, KEGG or MetaCyc, so a group may be only a fragment of its pathway.

- ATP + CoA + Hexadecanoate (n-C16:0) → AMP + Palmitoyl-CoA (n-C16:0CoA) + Diphosphate in the cytosol. Fatty acid  CoA ligase  hexadecanoate (EC 6.2.1.3), encoded by NZ_LR027880_1_3502 or NZ_LR027880_1_3509.
- ATP + CoA + Hexadecenoate (n-C16:1) → AMP + Hexadecenoyl-CoA (n-C16:1CoA) + Diphosphate in the cytosol. Fatty acid  CoA ligase  hexadecenoate, encoded by NZ_LR027880_1_3502 or NZ_LR027880_1_3509.
- ATP + CoA + Octadecanoate (n-C18:0) → AMP + Diphosphate + Stearoyl-CoA (n-C18:0CoA) in the cytosol. Fatty acid  CoA ligase  octadecanoate (EC 6.2.1.3), no gene assigned.
- ATP + CoA + Octadecenoate (n-C18:1) → AMP + Octadecenoyl-CoA (n-C18:1CoA) + Diphosphate in the cytosol. Fatty acid  CoA ligase  octadecenoate, encoded by NZ_LR027880_1_3502 or NZ_LR027880_1_3509.